A KEGG organism pathway
Organism: Methylorubrum extorquens AM1 (Prokaryotes > Bacteria > Alphaproteobacteria > Methylorubrum)
The steps and any description are KEGG's general ones. This genome's genes are matched to them by orthology.

Reaction sequence 1:
1) Glycine => L-Serine. 5,10-Methylenetetrahydrofolate + Glycine + H2O <=> Tetrahydrofolate + L-Serine (R00945, EC 2.1.2.1). Catalysed by glycine hydroxymethyltransferase: glyA (Mex_1p3384).
2) L-Serine => Hydroxypyruvate. L-Serine + Glyoxylate <=> Hydroxypyruvate + Glycine (R00588, EC 2.6.1.45). Catalysed by alanine-glyoxylate transaminase / serine-glyoxylate transaminase / serine-pyruvate transaminase: sga (Mex_1p1726), sga (Mex_1p4592).
3) Hydroxypyruvate => D-Glycerate. D-Glycerate + NAD+ <=> Hydroxypyruvate + NADH + H+ (R01388, EC 1.1.1.29). Catalysed by glycerate dehydrogenase: hprA (Mex_1p1727).
4) D-Glycerate => 2-Phospho-D-glycerate. D-Glycerate + ATP <=> 2-Phospho-D-glycerate + ADP (R08572, EC 2.7.1.165). Catalysed by glycerate 2-kinase: Mex_1p2748, gck (Mex_1p2944), Mex_2p0139.
5) 2-Phospho-D-glycerate <=> Phosphoenolpyruvate. 2-Phospho-D-glycerate <=> Phosphoenolpyruvate + H2O (R00658, EC 4.2.1.11). Catalysed by enolase 1/2/3: eno (Mex_1p2984).
6) Phosphoenolpyruvate => Oxaloacetate. Orthophosphate + Oxaloacetate <=> H2O + Phosphoenolpyruvate + CO2 (R00345, EC 4.1.1.31). Catalysed by phosphoenolpyruvate carboxylase: ppc (Mex_1p1732), Mex_1p4982.
7) Oxaloacetate => (S)-Malate. (S)-Malate + NAD+ <=> Oxaloacetate + NADH + H+ (R00342, EC 1.1.1.37). Catalysed by malate dehydrogenase: mdh (Mex_1p1537).
8) (S)-Malate => L-Malyl-CoA. ATP + (S)-Malate + CoA <=> ADP + Orthophosphate + L-Malyl-CoA (R01256, EC 6.2.1.9). Catalysed by malate-CoA ligase subunit alpha: mtkB (Mex_1p1731); malate-CoA ligase subunit beta: mtkA (Mex_1p1730).
9) L-Malyl-CoA => Glyoxylate. L-Malyl-CoA <=> Acetyl-CoA + Glyoxylate (R00473, EC 4.1.3.24). Catalysed by malyl-CoA/(S)-citramalyl-CoA lyase: mcl (Mex_1p1733), Mex_1p4295.
10) Glyoxylate => Glycine. Reaction R00588 (sga), as in step 2 of reaction sequence 1.

Reaction sequence 2:
1) 3-Phospho-D-glycerate => 3-Phosphonooxypyruvate. 3-Phospho-D-glycerate + NAD+ <=> 3-Phosphonooxypyruvate + NADH + H+ (R01513, EC 1.1.1.95). Catalysed by D-3-phosphoglycerate dehydrogenase / 2-oxoglutarate reductase: serA (Mex_1p0105), serA (Mex_1p0486).
2) 3-Phosphonooxypyruvate => O-Phospho-L-serine. O-Phospho-L-serine + 2-Oxoglutarate <=> 3-Phosphonooxypyruvate + L-Glutamate (R04173, EC 2.6.1.52). Catalysed by phosphoserine aminotransferase: serC (Mex_1p0485).
3) O-Phospho-L-serine => L-Serine. O-Phospho-L-serine + H2O <=> L-Serine + Orthophosphate (R00582, EC 3.1.3.3). Catalysed by phosphoserine phosphatase: Mex_1p2848.

Reaction sequence 3 (genes listed for only part of it):
1) D-Glyceraldehyde 3-phosphate => (5-Formylfuran-3-yl)methyl phosphate. (5-Formylfuran-3-yl)methyl phosphate + Orthophosphate + 2 H2O <=> 2 D-Glyceraldehyde 3-phosphate (R10935, EC 4.2.3.153). Catalysed by (5-formylfuran-3-yl)methyl phosphate synthase: Mex_1p1776.
2) (5-Formylfuran-3-yl)methyl phosphate => [5-(Aminomethyl)furan-3-yl]methyl phosphate. Reaction R11038. No gene is listed for this step.
3) [5-(Aminomethyl)furan-3-yl]methyl phosphate => [5-(Aminomethyl)furan-3-yl]methyl diphosphate. [5-(Aminomethyl)furan-3-yl]methyl phosphate + ATP <=> [5-(Aminomethyl)furan-3-yl]methyl diphosphate + ADP (R11039, EC 2.7.4.31). Catalysed by 5-(aminomethyl)-3-furanmethanol phosphate kinase: Mex_1p1775.
4) New starting compound: L-Tyrosine => Tyramine. Reaction R00736. No gene is listed for this step.
5) Tyramine => gamma-Glutamyltyramine. Reaction R10902. No gene is listed for this step.
6) [5-(Aminomethyl)furan-3-yl]methyl diphosphate + gamma-Glutamyltyramine => (4-{4-[2-(gamma-L-Glutamylamino)ethyl]phenoxymethyl}furan-2-yl)methanamine. [5-(Aminomethyl)furan-3-yl]methyl diphosphate + gamma-Glutamyltyramine <=> (4-{4-[2-(gamma-L-Glutamylamino)ethyl]phenoxymethyl}furan-2-yl)methanamine + Diphosphate (R11040, EC 2.5.1.131). Catalysed by (4-(4-[2-(gamma-L-glutamylamino)ethyl]phenoxymethyl)furan-2-yl)methanamine synthase: Mex_1p1768.

Reaction sequence 4 (genes listed for only part of it):
1) Formaldehyde => Glycerone. Reaction R01440. No gene is listed for this step.
2) Glycerone => Glycerone phosphate. Reaction R01011. No gene is listed for this step.
3) Glycerone phosphate <=> D-Fructose 1,6-bisphosphate. D-Fructose 1,6-bisphosphate <=> Glycerone phosphate + D-Glyceraldehyde 3-phosphate (R01068, EC 4.1.2.13). Catalysed by fructose-bisphosphate aldolase, class II: cbbA (Mex_1p2370).
4) D-Fructose 1,6-bisphosphate => D-Fructose 6-phosphate. D-Fructose 1,6-bisphosphate + H2O <=> D-Fructose 6-phosphate + Orthophosphate (R00762, EC 3.1.3.11). Catalysed by fructose-1,6-bisphosphatase I: cbbF (Mex_1p0757); fructose-1,6-bisphosphatase II / sedoheptulose-1,7-bisphosphatase: glpX (Mex_1p1940).

Further reactions:
* CO2 => Formylmethanofuran. Formylmethanofuran + 2 Oxidized ferredoxin + H2O <=> Methanofuran + 2 Reduced ferredoxin + CO2 + 2 H+ (R03015, EC 1.2.7.12). Catalysed by formylmethanofuran dehydrogenase subunit A: fhcA (Mex_1p1757); formylmethanofuran dehydrogenase subunit B: fhcB (Mex_1p1758); formylmethanofuran dehydrogenase subunit C: fhcC (Mex_1p1755).
* Formylmethanofuran => 5-Formyl-5,6,7,8-tetrahydromethanopterin. Formylmethanofuran + 5,6,7,8-Tetrahydromethanopterin <=> Methanofuran + 5-Formyl-5,6,7,8-tetrahydromethanopterin (R03390, EC 2.3.1.101). Catalysed by formylmethanofuran--tetrahydromethanopterin N-formyltransferase: fhcD (Mex_1p1756).
* 5-Formyl-5,6,7,8-tetrahydromethanopterin <=> 5,10-Methenyltetrahydromethanopterin. 5,10-Methenyltetrahydromethanopterin + H2O <=> 5-Formyl-5,6,7,8-tetrahydromethanopterin + H+ (R03464, EC 3.5.4.27). Catalysed by methenyltetrahydromethanopterin cyclohydrolase: mch (Mex_1p1763).
* Acetate <=> Acetyl phosphate. ATP + Acetate <=> ADP + Acetyl phosphate (R00315, EC 2.7.2.1). Catalysed by acetate kinase: Mex_1p0383, Mex_1p1891, Mex_1p3807.
* Acetate <=> Acetyl-CoA. ATP + Acetate + CoA <=> AMP + Diphosphate + Acetyl-CoA (R00235, EC 6.2.1.1). Catalysed by acetyl-CoA synthetase: acs (Mex_1p2531), Mex_1p4877.
* (2R)-3-Sulfolactate => 3-Sulfopyruvate. (2R)-3-Sulfolactate + NAD+ <=> 3-Sulfopyruvate + NADH + H+ (R07136, EC 1.1.1.37). Catalysed by malate dehydrogenase: mdh.
* Methanol => Formaldehyde. Methanol + 2 Ferricytochrome cL <=> Formaldehyde + 2 Ferrocytochrome cL + 2 H+ (R01146, EC 1.1.2.10, 1.1.2.7). Catalysed by methanol dehydrogenase (cytochrome c) subunit 1: mxaF (Mex_1p4538); methanol dehydrogenase (cytochrome c) subunit 2: mxaI (Mex_1p4535); lanthanide-dependent methanol dehydrogenase: xoxF (Mex_1p1740), xoxF (Mex_1p2757).
* L-Serine => 5,10-Methylenetetrahydromethanopterin. L-Serine + 5,6,7,8-Tetrahydromethanopterin <=> 5,10-Methylenetetrahydromethanopterin + Glycine + H2O (R09099, EC 2.1.2.1). Catalysed by glycine hydroxymethyltransferase: glyA.
* 5,10-Methylenetetrahydromethanopterin => 5,10-Methenyltetrahydromethanopterin. 5,10-Methylenetetrahydromethanopterin + NADP+ <=> 5,10-Methenyltetrahydromethanopterin + NADPH (R08059, EC 1.5.1.-). Catalysed by methylenetetrahydrofolate/methylenetetrahydromethanopterin dehydrogenase (NADP+): mtdA (Mex_1p1728); methylene-tetrahydromethanopterin dehydrogenase: mtdB (Mex_1p1761).
* 2-Phospho-D-glycerate <=> 3-Phospho-D-glycerate (R01518, EC 5.4.2.11). Catalysed by 2,3-bisphosphoglycerate-dependent phosphoglycerate mutase: gpmA (Mex_1p1116), gpmA (Mex_1p1218), Mex_1p1219, gpmA (Mex_1p2472).
* Formate => CO2. Formate + NAD+ <=> H+ + CO2 + NADH (R00519, EC 1.17.1.9). Catalysed by formate dehydrogenase major subunit: fdh3A (Mex_1p0303), fdh2A (Mex_1p4848), fdh1A (Mex_1p5032); formate dehydrogenase iron-sulfur subunit: fdh3B (Mex_1p0304), fdh2B (Mex_1p4847); formate dehydrogenase subunit delta: fdh2D (Mex_1p4849); formate dehydrogenase subunit gamma: fdh3C (Mex_1p0305), fdh2C (Mex_1p4846); formate dehydrogenase beta subunit: fdh1B (Mex_1p5031).
* Formylmethanofuran => Formate. Formylmethanofuran + H2O <=> Formate + Methanofuran (R08060, EC 1.2.7.12). Catalysed by formylmethanofuran dehydrogenase subunit A: fhcA; formylmethanofuran dehydrogenase subunit B: fhcB; formylmethanofuran dehydrogenase subunit C: fhcC.
* Methylamine => Formaldehyde. Methylamine + H2O + 2 Amicyanin <=> Formaldehyde + Ammonia + 2 Reduced amicyanin + 2 H+ (R00606, EC 1.4.9.1). Catalysed by methylamine dehydrogenase light chain: mauA (Mex_1p2773); methylamine dehydrogenase heavy chain: mauB (Mex_1p2770).
* 5,6,7,8-Tetrahydromethanopterin + Formaldehyde => 5,10-Methylenetetrahydromethanopterin. 5,6,7,8-Tetrahydromethanopterin + Formaldehyde <=> 5,10-Methylenetetrahydromethanopterin + H2O (R08058, EC 4.2.1.147). Catalysed by 5,6,7,8-tetrahydromethanopterin hydro-lyase: fae (Mex_1p1339), fae (Mex_1p1766), fae (Mex_1p3356).
* Methylamine => N-Methyl-L-glutamate. Methylamine + L-Glutamate <=> Ammonia + N-Methyl-L-glutamate (R01586, EC 2.1.1.21). Catalysed by methylamine---glutamate N-methyltransferase subunit A: putative amidotransferase (Mex_1p1550); methylamine---glutamate N-methyltransferase subunit B: Mex_1p1551; methylamine---glutamate N-methyltransferase subunit C: Mex_1p1552.
* N-Methyl-L-glutamate => Formaldehyde. N-Methyl-L-glutamate + Acceptor + H2O <=> L-Glutamate + Formaldehyde + Reduced acceptor (R00609, EC 1.5.99.5). Catalysed by methylglutamate dehydrogenase subunit A: soxB (Mex_1p1548); methylglutamate dehydrogenase subunit B: soxD (Mex_1p1547); methylglutamate dehydrogenase subunit C: Mex_1p1546; methylglutamate dehydrogenase subunit D: soxG (Mex_1p1545).

Other genes on the map:
* mxaJ (Mex_1p4537): MxaJ [K16254]
* mxaG (Mex_1p4536): Cytochrome c-L precursor [K16255]
* mxaA (Mex_1p4532): MxaA protein [K16256]
* mxaC (Mex_1p4531): MxaC protein [K16257]
* mxaK (Mex_1p4530): MxaK protein [K16258]
* mxaL (Mex_1p4529): MxaL protein precursor [K16259]
* mxaD (Mex_1p4528): MxaD protein precursor [K16260]

This pathway is Methane metabolism - Methylorubrum extorquens AM1.
KEGG pathway mea00680
Class: Metabolism > Energy metabolism

Methane is metabolized principally by methanotrophs and methanogens in the global carbon cycle. Methanotrophs consume methane as the only source of carbon, while methanogens produce methane as a metabolic byproduct. Methylotrophs, which are microorganisms that can obtain energy for growth by oxidizing one-carbon compounds, such as methanol and methane, are situated between methanotrophs and methanogens. Methanogens can obtain energy for growth by converting a limited number of substrates to methane under anaerobic conditions. Three types of methanogenic pathways are known: CO2 to methane, methanol to methane, and acetate to methane. Methanogens use 2-mercaptoethanesulfonate (CoM; coenzyme M) as the terminal methyl carrier in methanogenesis and have four enzymes for CoM biosynthesis. Coenzyme B-Coenzyme M heterodisulfide reductase (Hdr), requiring for the final reaction steps of methanogenic pathway, is divided into two types: cytoplasmic HdrABC in most methanogens and membrane-bound HdrED in Methanosarcina species. In methanotrophs and methyltrophs methane is oxidized to form formaldehyde, which is at the diverging point for further oxidation to CO2 for energy source and assimilation for biosynthesis. There are three pathways that convert formaldehyde to C2 or C3 compounds: serine pathway, ribulose monophosphate pathway, and xylulose monophosphate pathway. The first two pathways are found in prokaryotes and the third is found in yeast. As a special case of methylotrophs, various amines can be used as carbon sources in trimethylamine metabolism.

Modules complete in this genome:
* Serine biosynthesis, glycerate-3P => serine (M00020)
* Formaldehyde assimilation, serine pathway (M00346)
